Transport [erm, gm] in Saccharomyces cerevisiae S288C
Subsystem of The Consensus Genome-Scale Metabolic Model of Yeast (hongzhonglu/digital_cell_course), a genome-scale metabolic model of Saccharomyces cerevisiae S288C. It holds 32 reactions and 2 genes.

1. diglyceride (1-16:0, 2-16:1) transport, ER membrane-Golgi membrane (r_3789)
   diglyceride (1-16:0, 2-16:1) [endoplasmic reticulum membrane] <=> diglyceride (1-16:0, 2-16:1) [Golgi membrane]

2. diglyceride (1-16:1, 2-16:1) transport, ER membrane-Golgi membrane (r_3790)
   diglyceride (1-16:1, 2-16:1) [endoplasmic reticulum membrane] <=> diglyceride (1-16:1, 2-16:1) [Golgi membrane]

3. diglyceride (1-18:0, 2-16:1) transport, ER membrane-Golgi membrane (r_3791)
   diglyceride (1-18:0, 2-16:1) [endoplasmic reticulum membrane] <=> diglyceride (1-18:0, 2-16:1) [Golgi membrane]

4. diglyceride (1-18:1, 2-16:1) transport, ER membrane-Golgi membrane (r_3792)
   diglyceride (1-18:1, 2-16:1) [endoplasmic reticulum membrane] <=> diglyceride (1-18:1, 2-16:1) [Golgi membrane]

5. diglyceride (1-16:0, 2-18:1) transport, ER membrane-Golgi membrane (r_3793)
   diglyceride (1-16:0, 2-18:1) [endoplasmic reticulum membrane] <=> diglyceride (1-16:0, 2-18:1) [Golgi membrane]

6. diglyceride (1-16:1, 2-18:1) transport, ER membrane-Golgi membrane (r_3794)
   diglyceride (1-16:1, 2-18:1) [endoplasmic reticulum membrane] <=> diglyceride (1-16:1, 2-18:1) [Golgi membrane]

7. diglyceride (1-18:0, 2-18:1) transport, ER membrane-Golgi membrane (r_3795)
   diglyceride (1-18:0, 2-18:1) [endoplasmic reticulum membrane] <=> diglyceride (1-18:0, 2-18:1) [Golgi membrane]

8. diglyceride (1-18:1, 2-18:1) transport, ER membrane-Golgi membrane (r_3796)
   diglyceride (1-18:1, 2-18:1) [endoplasmic reticulum membrane] <=> diglyceride (1-18:1, 2-18:1) [Golgi membrane]

9. phosphatidate (1-16:0, 2-16:1) transport, ER membrane-Golgi membrane (r_3797)
   phosphatidate (1-16:0, 2-16:1) [endoplasmic reticulum membrane] <=> phosphatidate (1-16:0, 2-16:1) [Golgi membrane]

10. phosphatidate (1-16:1, 2-16:1) transport, ER membrane-Golgi membrane (r_3798)
   phosphatidate (1-16:1, 2-16:1) [endoplasmic reticulum membrane] <=> phosphatidate (1-16:1, 2-16:1) [Golgi membrane]

11. phosphatidate (1-18:0, 2-16:1) transport, ER membrane-Golgi membrane (r_3799)
   phosphatidate (1-18:0, 2-16:1) [endoplasmic reticulum membrane] <=> phosphatidate (1-18:0, 2-16:1) [Golgi membrane]

12. phosphatidate (1-18:1, 2-16:1) transport, ER membrane-Golgi membrane (r_3800)
   phosphatidate (1-18:1, 2-16:1) [endoplasmic reticulum membrane] <=> phosphatidate (1-18:1, 2-16:1) [Golgi membrane]

13. phosphatidate (1-16:0, 2-18:1) transport, ER membrane-Golgi membrane (r_3801)
   phosphatidate (1-16:0, 2-18:1) [endoplasmic reticulum membrane] <=> phosphatidate (1-16:0, 2-18:1) [Golgi membrane]

14. phosphatidate (1-16:1, 2-18:1) transport, ER membrane-Golgi membrane (r_3802)
   phosphatidate (1-16:1, 2-18:1) [endoplasmic reticulum membrane] <=> phosphatidate (1-16:1, 2-18:1) [Golgi membrane]

15. phosphatidate (1-18:0, 2-18:1) transport, ER membrane-Golgi membrane (r_3803)
   phosphatidate (1-18:0, 2-18:1) [endoplasmic reticulum membrane] <=> phosphatidate (1-18:0, 2-18:1) [Golgi membrane]

16. phosphatidate (1-18:1, 2-18:1) transport, ER membrane-Golgi membrane (r_3804)
   phosphatidate (1-18:1, 2-18:1) [endoplasmic reticulum membrane] <=> phosphatidate (1-18:1, 2-18:1) [Golgi membrane]

17. 1-phosphatidyl-1D-myo-inositol (1-16:0, 2-16:1) transport, ER membrane-Golgi membrane (r_3805)
   1-phosphatidyl-1D-myo-inositol (1-16:0, 2-16:1) [endoplasmic reticulum membrane] <=> 1-phosphatidyl-1D-myo-inositol (1-16:0, 2-16:1) [Golgi membrane]

18. 1-phosphatidyl-1D-myo-inositol (1-16:1, 2-16:1) transport, ER membrane-Golgi membrane (r_3806)
   1-phosphatidyl-1D-myo-inositol (1-16:1, 2-16:1) [endoplasmic reticulum membrane] <=> 1-phosphatidyl-1D-myo-inositol (1-16:1, 2-16:1) [Golgi membrane]

19. 1-phosphatidyl-1D-myo-inositol (1-18:0, 2-16:1) transport, ER membrane-Golgi membrane (r_3807)
   1-phosphatidyl-1D-myo-inositol (1-18:0, 2-16:1) [endoplasmic reticulum membrane] <=> 1-phosphatidyl-1D-myo-inositol (1-18:0, 2-16:1) [Golgi membrane]

20. 1-phosphatidyl-1D-myo-inositol (1-18:1, 2-16:1) transport, ER membrane-Golgi membrane (r_3808)
   1-phosphatidyl-1D-myo-inositol (1-18:1, 2-16:1) [endoplasmic reticulum membrane] <=> 1-phosphatidyl-1D-myo-inositol (1-18:1, 2-16:1) [Golgi membrane]

21. 1-phosphatidyl-1D-myo-inositol (1-16:0, 2-18:1) transport, ER membrane-Golgi membrane (r_3809)
   1-phosphatidyl-1D-myo-inositol (1-16:0, 2-18:1) [endoplasmic reticulum membrane] <=> 1-phosphatidyl-1D-myo-inositol (1-16:0, 2-18:1) [Golgi membrane]

22. 1-phosphatidyl-1D-myo-inositol (1-16:1, 2-18:1) transport, ER membrane-Golgi membrane (r_3810)
   1-phosphatidyl-1D-myo-inositol (1-16:1, 2-18:1) [endoplasmic reticulum membrane] <=> 1-phosphatidyl-1D-myo-inositol (1-16:1, 2-18:1) [Golgi membrane]

23. 1-phosphatidyl-1D-myo-inositol (1-18:0, 2-18:1) transport, ER membrane-Golgi membrane (r_3811)
   1-phosphatidyl-1D-myo-inositol (1-18:0, 2-18:1) [endoplasmic reticulum membrane] <=> 1-phosphatidyl-1D-myo-inositol (1-18:0, 2-18:1) [Golgi membrane]

24. 1-phosphatidyl-1D-myo-inositol (1-18:1, 2-18:1) transport, ER membrane-Golgi membrane (r_3812)
   1-phosphatidyl-1D-myo-inositol (1-18:1, 2-18:1) [endoplasmic reticulum membrane] <=> 1-phosphatidyl-1D-myo-inositol (1-18:1, 2-18:1) [Golgi membrane]

25. phosphatidyl-L-serine (1-16:0, 2-16:1) transport, ER membrane-Golgi membrane (r_3813)
   phosphatidyl-L-serine (1-16:0, 2-16:1) [endoplasmic reticulum membrane] <=> phosphatidyl-L-serine (1-16:0, 2-16:1) [Golgi membrane]
   Genes: NEO1 or DNF3

26. phosphatidyl-L-serine (1-16:1, 2-16:1) transport, ER membrane-Golgi membrane (r_3814)
   phosphatidyl-L-serine (1-16:1, 2-16:1) [endoplasmic reticulum membrane] <=> phosphatidyl-L-serine (1-16:1, 2-16:1) [Golgi membrane]
   Genes: NEO1 or DNF3

27. phosphatidyl-L-serine (1-18:0, 2-16:1) transport, ER membrane-Golgi membrane (r_3815)
   phosphatidyl-L-serine (1-18:0, 2-16:1) [endoplasmic reticulum membrane] <=> phosphatidyl-L-serine (1-18:0, 2-16:1) [Golgi membrane]
   Genes: NEO1 or DNF3

28. phosphatidyl-L-serine (1-18:1, 2-16:1) transport, ER membrane-Golgi membrane (r_3816)
   phosphatidyl-L-serine (1-18:1, 2-16:1) [endoplasmic reticulum membrane] <=> phosphatidyl-L-serine (1-18:1, 2-16:1) [Golgi membrane]
   Genes: NEO1 or DNF3

29. phosphatidyl-L-serine (1-16:0, 2-18:1) transport, ER membrane-Golgi membrane (r_3817)
   phosphatidyl-L-serine (1-16:0, 2-18:1) [endoplasmic reticulum membrane] <=> phosphatidyl-L-serine (1-16:0, 2-18:1) [Golgi membrane]
   Genes: NEO1 or DNF3

30. phosphatidyl-L-serine (1-16:1, 2-18:1) transport, ER membrane-Golgi membrane (r_3818)
   phosphatidyl-L-serine (1-16:1, 2-18:1) [endoplasmic reticulum membrane] <=> phosphatidyl-L-serine (1-16:1, 2-18:1) [Golgi membrane]
   Genes: NEO1 or DNF3

31. phosphatidyl-L-serine (1-18:0, 2-18:1) transport, ER membrane-Golgi membrane (r_3819)
   phosphatidyl-L-serine (1-18:0, 2-18:1) [endoplasmic reticulum membrane] <=> phosphatidyl-L-serine (1-18:0, 2-18:1) [Golgi membrane]
   Genes: NEO1 or DNF3

32. phosphatidyl-L-serine (1-18:1, 2-18:1) transport, ER membrane-Golgi membrane (r_3820)
   phosphatidyl-L-serine (1-18:1, 2-18:1) [endoplasmic reticulum membrane] <=> phosphatidyl-L-serine (1-18:1, 2-18:1) [Golgi membrane]
   Genes: NEO1 or DNF3